One subsystem of ecMouseGEM (ecModels, model), a genome-scale metabolic model of an organism that the file does not name: 1833 reactions and 190 genes (part 8 of 9).

1500. (reversible) (No1)
   2.1701e-06 prot_P28649 [cytosol] + pmet_MA-R01156_REV [peroxisome] -> 6,7-dihydro-5-oxo-LTB4 [peroxisome] + H+ [peroxisome] + NADPH [peroxisome]
   Genes: Cyp19a1

1501. (reversible) (arm)
   6,7-dihydro-5-oxo-LTB4 + NADP+ -> pmet_MA-R01152_REV  (peroxisome)
   Genes: Cyp19a1 or Cyp1a1 or Cyp1a2 or Cyp1b1 or Cyp2a4 or Cyp2b13 or Cyp2b19 or Cyp2b9 or Cyp2c29 or Cyp2c38 or Cyp2c39 or Cyp2c55 or Cyp2c65 or Cyp2d22 or Cyp2e1 or Cyp2f2 or Cyp2j6 or Cyp2j9 or Cyp2s1 or Cyp2u1 or Cyp3a13 or Cyp3a25 or Cyp3a57 or Cyp3a59 or Cyp4b1 or Cyp4f14 or Cyp4x1

1502. (reversible) (No1)
   2.1701e-06 prot_P28649 [cytosol] + pmet_MA-R01152_REV [peroxisome] -> 5-oxo-6-trans-LTB4 [peroxisome] + H+ [peroxisome] + NADPH [peroxisome]
   Genes: Cyp19a1

1503. (reversible) (No2)
   2.9551e-10 prot_P00184 [cytosol] + pmet_MA-R01152_REV [peroxisome] -> 5-oxo-6-trans-LTB4 [peroxisome] + H+ [peroxisome] + NADPH [peroxisome]
   Genes: Cyp1a1

1504. (reversible) (No3)
   2.9551e-10 prot_P00186 [cytosol] + pmet_MA-R01152_REV [peroxisome] -> 5-oxo-6-trans-LTB4 [peroxisome] + H+ [peroxisome] + NADPH [peroxisome]
   Genes: Cyp1a2

1505. (reversible) (No4)
   2.9551e-10 prot_Q64429 [cytosol] + pmet_MA-R01152_REV [peroxisome] -> 5-oxo-6-trans-LTB4 [peroxisome] + H+ [peroxisome] + NADPH [peroxisome]
   Genes: Cyp1b1

1506. (reversible) (No5)
   2.1701e-06 prot_P15392 [cytosol] + pmet_MA-R01152_REV [peroxisome] -> 5-oxo-6-trans-LTB4 [peroxisome] + H+ [peroxisome] + NADPH [peroxisome]
   Genes: Cyp2a4

1507. (reversible) (No6)
   2.1701e-06 prot_O55071 [cytosol] + pmet_MA-R01152_REV [peroxisome] -> 5-oxo-6-trans-LTB4 [peroxisome] + H+ [peroxisome] + NADPH [peroxisome]
   Genes: Cyp2b19

1508. (reversible) (No7)
   2.1701e-06 prot_P12790 [cytosol] + pmet_MA-R01152_REV [peroxisome] -> 5-oxo-6-trans-LTB4 [peroxisome] + H+ [peroxisome] + NADPH [peroxisome]
   Genes: Cyp2b9

1509. (reversible) (No8)
   2.1701e-06 prot_Q64458 [cytosol] + pmet_MA-R01152_REV [peroxisome] -> 5-oxo-6-trans-LTB4 [peroxisome] + H+ [peroxisome] + NADPH [peroxisome]
   Genes: Cyp2c29

1510. (reversible) (No9)
   2.1701e-06 prot_P56655 [cytosol] + pmet_MA-R01152_REV [peroxisome] -> 5-oxo-6-trans-LTB4 [peroxisome] + H+ [peroxisome] + NADPH [peroxisome]
   Genes: Cyp2c38

1511. (reversible) (No10)
   2.1701e-06 prot_P56656 [cytosol] + pmet_MA-R01152_REV [peroxisome] -> 5-oxo-6-trans-LTB4 [peroxisome] + H+ [peroxisome] + NADPH [peroxisome]
   Genes: Cyp2c39

1512. (reversible) (No11)
   2.1701e-06 prot_Q9D816 [cytosol] + pmet_MA-R01152_REV [peroxisome] -> 5-oxo-6-trans-LTB4 [peroxisome] + H+ [peroxisome] + NADPH [peroxisome]
   Genes: Cyp2c55

1513. (reversible) (No12)
   2.9394e-05 prot_Q05421 [cytosol] + pmet_MA-R01152_REV [peroxisome] -> 5-oxo-6-trans-LTB4 [peroxisome] + H+ [peroxisome] + NADPH [peroxisome]

1514. (reversible) (No13)
   2.1701e-06 prot_P33267 [cytosol] + pmet_MA-R01152_REV [peroxisome] -> 5-oxo-6-trans-LTB4 [peroxisome] + H+ [peroxisome] + NADPH [peroxisome]

1515. (reversible) (No14)
   2.1701e-06 prot_O54750 [cytosol] + pmet_MA-R01152_REV [peroxisome] -> 5-oxo-6-trans-LTB4 [peroxisome] + H+ [peroxisome] + NADPH [peroxisome]
   Genes: Cyp2e1

1516. (reversible) (No15)
   2.1701e-06 prot_Q9DBX6 [cytosol] + pmet_MA-R01152_REV [peroxisome] -> 5-oxo-6-trans-LTB4 [peroxisome] + H+ [peroxisome] + NADPH [peroxisome]
   Genes: Cyp2f2

1517. (reversible) (No16)
   2.1701e-06 prot_Q9CX98 [cytosol] + pmet_MA-R01152_REV [peroxisome] -> 5-oxo-6-trans-LTB4 [peroxisome] + H+ [peroxisome] + NADPH [peroxisome]
   Genes: Cyp2j6

1518. (reversible) (No17)
   2.1701e-06 prot_Q64464 [cytosol] + pmet_MA-R01152_REV [peroxisome] -> 5-oxo-6-trans-LTB4 [peroxisome] + H+ [peroxisome] + NADPH [peroxisome]

1519. (reversible) (No18)
   2.1701e-06 prot_O09158 [cytosol] + pmet_MA-R01152_REV [peroxisome] -> 5-oxo-6-trans-LTB4 [peroxisome] + H+ [peroxisome] + NADPH [peroxisome]
   Genes: Cyp2s1

1520. (reversible) (No19)
   2.1701e-06 prot_Q64462 [cytosol] + pmet_MA-R01152_REV [peroxisome] -> 5-oxo-6-trans-LTB4 [peroxisome] + H+ [peroxisome] + NADPH [peroxisome]
   Genes: Cyp2u1

1521. (reversible) (No20)
   2.1701e-06 prot_Q9EP75 [cytosol] + pmet_MA-R01152_REV [peroxisome] -> 5-oxo-6-trans-LTB4 [peroxisome] + H+ [peroxisome] + NADPH [peroxisome]
   Genes: Cyp3a13

1522. (reversible) (No21)
   2.1701e-06 prot_Q6A152 [cytosol] + pmet_MA-R01152_REV [peroxisome] -> 5-oxo-6-trans-LTB4 [peroxisome] + H+ [peroxisome] + NADPH [peroxisome]
   Genes: Cyp3a25

1523. (reversible) (arm)
   6,7-dihydro-5-oxo-LTB4 + ATP + CoA -> pmet_MA-R01160_REV  (peroxisome)
   Genes: Acsbg1 or Acsbg2 or Acsl1 or Acsl3 or Acsl4 or Acsl5 or Acsl6 or Meikin or Slc27a2

1524. (reversible) (No1)
   4.6296e-05 prot_Q99PU5 [cytosol] + pmet_MA-R01160_REV [peroxisome] -> 5-oxo-12(R)-hydroxy-eicosa-(8E,10E,14Z)-trienoyl-CoA [peroxisome] + AMP [peroxisome] + PPi [peroxisome]
   Genes: Acsbg1

1525. (arm)
   5-oxo-12(R)-hydroxy-eicosa-(8E,10E,14Z)-trienoyl-CoA + AMP + PPi -> pmet_MA-R01160  (peroxisome)
   Genes: Acsbg1 or Acsbg2 or Acsl1 or Acsl3 or Acsl4 or Acsl5 or Acsl6 or Meikin or Slc27a2

1526. (No1)
   4.6296e-05 prot_Q99PU5 [cytosol] + pmet_MA-R01160 [peroxisome] -> 6,7-dihydro-5-oxo-LTB4 [peroxisome] + ATP [peroxisome] + CoA [peroxisome]
   Genes: Acsbg1

1527. (No2)
   4.6296e-05 prot_Q2XU92 [cytosol] + pmet_MA-R01160 [peroxisome] -> 6,7-dihydro-5-oxo-LTB4 [peroxisome] + ATP [peroxisome] + CoA [peroxisome]
   Genes: Acsbg2

1528. (No3)
   4.6296e-05 prot_P41216 [cytosol] + pmet_MA-R01160 [peroxisome] -> 6,7-dihydro-5-oxo-LTB4 [peroxisome] + ATP [peroxisome] + CoA [peroxisome]
   Genes: Acsl1

1529. (No4)
   4.6296e-05 prot_Q9CZW4 [cytosol] + pmet_MA-R01160 [peroxisome] -> 6,7-dihydro-5-oxo-LTB4 [peroxisome] + ATP [peroxisome] + CoA [peroxisome]
   Genes: Acsl3

1530. (No5)
   4.6296e-05 prot_Q9QUJ7 [cytosol] + pmet_MA-R01160 [peroxisome] -> 6,7-dihydro-5-oxo-LTB4 [peroxisome] + ATP [peroxisome] + CoA [peroxisome]
   Genes: Acsl4

1531. (No6)
   4.6296e-05 prot_Q8JZR0 [cytosol] + pmet_MA-R01160 [peroxisome] -> 6,7-dihydro-5-oxo-LTB4 [peroxisome] + ATP [peroxisome] + CoA [peroxisome]
   Genes: Acsl5

1532. (No7)
   4.6296e-05 prot_Q91WC3 [cytosol] + pmet_MA-R01160 [peroxisome] -> 6,7-dihydro-5-oxo-LTB4 [peroxisome] + ATP [peroxisome] + CoA [peroxisome]
   Genes: Acsl6

1533. (No8)
   4.6296e-05 prot_Q5F2C3 [cytosol] + pmet_MA-R01160 [peroxisome] -> 6,7-dihydro-5-oxo-LTB4 [peroxisome] + ATP [peroxisome] + CoA [peroxisome]
   Genes: Meikin

1534. (No9)
   4.6296e-05 prot_O35488 [cytosol] + pmet_MA-R01160 [peroxisome] -> 6,7-dihydro-5-oxo-LTB4 [peroxisome] + ATP [peroxisome] + CoA [peroxisome]
   Genes: Slc27a2

1535. (arm)
   5-oxo-12(R)-hydroxy-eicosa-(8E,10E,14Z)-trienoyl-CoA + O2 -> pmet_MA-R01162  (peroxisome)
   Genes: Acox1 or Acox3

1536. (No1)
   8.0051e-05 prot_Q9R0H0 [cytosol] + pmet_MA-R01162 [peroxisome] -> 5-oxo-12(R)-hydroxy-eicosa-(2E,8E,10E,14Z)-tetraenoyl-CoA [peroxisome] + H2O2 [peroxisome]
   Genes: Acox1

1537. (No1)
   5-oxo-12(R)-hydroxy-eicosa-(2E,8E,10E,14Z)-tetraenoyl-CoA [peroxisome] + H2O [peroxisome] + 4.9017e-08 prot_Q8BMS1 [cytosol] + 4.9017e-08 prot_Q9DBM2 [cytosol] + 4.9017e-08 prot_P42125 [cytosol] + 4.9017e-08 prot_Q9WUR2 [cytosol] -> 3(S),12(R)-dihydroxy-5-oxo-eicosa-(8E,10E,14Z)-trienoyl-CoA [peroxisome]
   Genes: Eci1 and Eci2 and Ehhadh and Hadha

1538. (arm)
   3(S),12(R)-dihydroxy-5-oxo-eicosa-(8E,10E,14Z)-trienoyl-CoA + NAD+ -> pmet_MA-R01166  (peroxisome)
   Genes: (Acaa1a and Ehhadh and Hsd17b4) or (Acaa1b and Ehhadh and Hsd17b4)

1539. (No1)
   1.5288e-07 prot_Q9DBM2 [cytosol] + 1.5288e-07 prot_P51660 [cytosol] + 1.5288e-07 prot_Q921H8 [cytosol] + pmet_MA-R01166 [peroxisome] -> 3,5-dioxo-12(R)-hydroxy-eicosa-(8E,10E,14Z)-trienoyl-CoA [peroxisome] + H+ [peroxisome] + NADH [peroxisome]
   Genes: Acaa1a and Ehhadh and Hsd17b4

1540. (arm)
   3,5-dioxo-12(R)-hydroxy-eicosa-(8E,10E,14Z)-trienoyl-CoA + CoA -> pmet_MA-R01168  (peroxisome)
   Genes: (Acaa1a and Myo5b) or (Acaa1b and Myo5b)

1541. (No1)
   1.8769e-05 prot_Q921H8 [cytosol] + 1.8769e-05 prot_P21271 [cytosol] + pmet_MA-R01168 [peroxisome] -> 3-oxo-10(R)-hydroxy-octadeca-(6E,8E,12Z)-trienoyl-CoA [peroxisome] + acetyl-CoA [peroxisome]
   Genes: Acaa1a and Myo5b

1542. (arm)
   3-oxo-10(R)-hydroxy-octadeca-(6E,8E,12Z)-trienoyl-CoA + H2O -> pmet_MA-R01171  (peroxisome)
   Genes: Acot1 or Acot2 or Acot3 or Acot4 or Acot6 or Acot7 or Baat

1543. (No1)
   6.1728e-07 prot_O55137 [cytosol] + pmet_MA-R01171 [peroxisome] -> 3-oxo-10(R)-hydroxy-octadeca-(6E,8E,12Z)-trienoate [peroxisome] + CoA [peroxisome] + H+ [peroxisome]
   Genes: Acot1

1544. (No2)
   6.1728e-07 prot_Q9QYR9 [cytosol] + pmet_MA-R01171 [peroxisome] -> 3-oxo-10(R)-hydroxy-octadeca-(6E,8E,12Z)-trienoate [peroxisome] + CoA [peroxisome] + H+ [peroxisome]
   Genes: Acot2

1545. (No3)
   6.1728e-07 prot_Q9QYR7 [cytosol] + pmet_MA-R01171 [peroxisome] -> 3-oxo-10(R)-hydroxy-octadeca-(6E,8E,12Z)-trienoate [peroxisome] + CoA [peroxisome] + H+ [peroxisome]
   Genes: Acot3

1546. (No4)
   6.1728e-07 prot_Q8BWN8 [cytosol] + pmet_MA-R01171 [peroxisome] -> 3-oxo-10(R)-hydroxy-octadeca-(6E,8E,12Z)-trienoate [peroxisome] + CoA [peroxisome] + H+ [peroxisome]
   Genes: Acot4

1547. (No5)
   6.1728e-07 prot_Q32Q92 [cytosol] + pmet_MA-R01171 [peroxisome] -> 3-oxo-10(R)-hydroxy-octadeca-(6E,8E,12Z)-trienoate [peroxisome] + CoA [peroxisome] + H+ [peroxisome]
   Genes: Acot6

1548. (No6)
   6.1728e-07 prot_Q91V12 [cytosol] + pmet_MA-R01171 [peroxisome] -> 3-oxo-10(R)-hydroxy-octadeca-(6E,8E,12Z)-trienoate [peroxisome] + CoA [peroxisome] + H+ [peroxisome]
   Genes: Acot7

1549. (No7)
   6.1728e-07 prot_Q91X34 [cytosol] + pmet_MA-R01171 [peroxisome] -> 3-oxo-10(R)-hydroxy-octadeca-(6E,8E,12Z)-trienoate [peroxisome] + CoA [peroxisome] + H+ [peroxisome]
   Genes: Baat

1550. (No2)
   1.8769e-05 prot_Q8VCH0 [cytosol] + 1.8769e-05 prot_P21271 [cytosol] + pmet_MA-R01168 [peroxisome] -> 3-oxo-10(R)-hydroxy-octadeca-(6E,8E,12Z)-trienoyl-CoA [peroxisome] + acetyl-CoA [peroxisome]
   Genes: Acaa1b and Myo5b

1551. (No2)
   1.5288e-07 prot_Q9DBM2 [cytosol] + 1.5288e-07 prot_P51660 [cytosol] + 1.5288e-07 prot_Q8VCH0 [cytosol] + pmet_MA-R01166 [peroxisome] -> 3,5-dioxo-12(R)-hydroxy-eicosa-(8E,10E,14Z)-trienoyl-CoA [peroxisome] + H+ [peroxisome] + NADH [peroxisome]
   Genes: Acaa1b and Ehhadh and Hsd17b4

1552. (No2)
   8.0051e-05 prot_Q9EPL9 [cytosol] + pmet_MA-R01162 [peroxisome] -> 5-oxo-12(R)-hydroxy-eicosa-(2E,8E,10E,14Z)-tetraenoyl-CoA [peroxisome] + H2O2 [peroxisome]
   Genes: Acox3

1553. (reversible) (No2)
   4.6296e-05 prot_Q2XU92 [cytosol] + pmet_MA-R01160_REV [peroxisome] -> 5-oxo-12(R)-hydroxy-eicosa-(8E,10E,14Z)-trienoyl-CoA [peroxisome] + AMP [peroxisome] + PPi [peroxisome]
   Genes: Acsbg2

1554. (reversible) (No3)
   4.6296e-05 prot_P41216 [cytosol] + pmet_MA-R01160_REV [peroxisome] -> 5-oxo-12(R)-hydroxy-eicosa-(8E,10E,14Z)-trienoyl-CoA [peroxisome] + AMP [peroxisome] + PPi [peroxisome]
   Genes: Acsl1

1555. (reversible) (No4)
   4.6296e-05 prot_Q9CZW4 [cytosol] + pmet_MA-R01160_REV [peroxisome] -> 5-oxo-12(R)-hydroxy-eicosa-(8E,10E,14Z)-trienoyl-CoA [peroxisome] + AMP [peroxisome] + PPi [peroxisome]
   Genes: Acsl3

1556. (reversible) (No5)
   4.6296e-05 prot_Q9QUJ7 [cytosol] + pmet_MA-R01160_REV [peroxisome] -> 5-oxo-12(R)-hydroxy-eicosa-(8E,10E,14Z)-trienoyl-CoA [peroxisome] + AMP [peroxisome] + PPi [peroxisome]
   Genes: Acsl4

1557. (reversible) (No6)
   4.6296e-05 prot_Q8JZR0 [cytosol] + pmet_MA-R01160_REV [peroxisome] -> 5-oxo-12(R)-hydroxy-eicosa-(8E,10E,14Z)-trienoyl-CoA [peroxisome] + AMP [peroxisome] + PPi [peroxisome]
   Genes: Acsl5

1558. (reversible) (No7)
   4.6296e-05 prot_Q91WC3 [cytosol] + pmet_MA-R01160_REV [peroxisome] -> 5-oxo-12(R)-hydroxy-eicosa-(8E,10E,14Z)-trienoyl-CoA [peroxisome] + AMP [peroxisome] + PPi [peroxisome]
   Genes: Acsl6

1559. (reversible) (No8)
   4.6296e-05 prot_Q5F2C3 [cytosol] + pmet_MA-R01160_REV [peroxisome] -> 5-oxo-12(R)-hydroxy-eicosa-(8E,10E,14Z)-trienoyl-CoA [peroxisome] + AMP [peroxisome] + PPi [peroxisome]
   Genes: Meikin

1560. (reversible) (No9)
   4.6296e-05 prot_O35488 [cytosol] + pmet_MA-R01160_REV [peroxisome] -> 5-oxo-12(R)-hydroxy-eicosa-(8E,10E,14Z)-trienoyl-CoA [peroxisome] + AMP [peroxisome] + PPi [peroxisome]
   Genes: Slc27a2

1561. (reversible) (No2)
   2.9551e-10 prot_P00184 [cytosol] + pmet_MA-R01156_REV [peroxisome] -> 6,7-dihydro-5-oxo-LTB4 [peroxisome] + H+ [peroxisome] + NADPH [peroxisome]
   Genes: Cyp1a1

1562. (reversible) (No3)
   2.9551e-10 prot_P00186 [cytosol] + pmet_MA-R01156_REV [peroxisome] -> 6,7-dihydro-5-oxo-LTB4 [peroxisome] + H+ [peroxisome] + NADPH [peroxisome]
   Genes: Cyp1a2

1563. (reversible) (No4)
   2.9551e-10 prot_Q64429 [cytosol] + pmet_MA-R01156_REV [peroxisome] -> 6,7-dihydro-5-oxo-LTB4 [peroxisome] + H+ [peroxisome] + NADPH [peroxisome]
   Genes: Cyp1b1

1564. (reversible) (No5)
   2.1701e-06 prot_P15392 [cytosol] + pmet_MA-R01156_REV [peroxisome] -> 6,7-dihydro-5-oxo-LTB4 [peroxisome] + H+ [peroxisome] + NADPH [peroxisome]
   Genes: Cyp2a4

1565. (reversible) (No6)
   2.1701e-06 prot_O55071 [cytosol] + pmet_MA-R01156_REV [peroxisome] -> 6,7-dihydro-5-oxo-LTB4 [peroxisome] + H+ [peroxisome] + NADPH [peroxisome]
   Genes: Cyp2b19

1566. (reversible) (No7)
   2.1701e-06 prot_P12790 [cytosol] + pmet_MA-R01156_REV [peroxisome] -> 6,7-dihydro-5-oxo-LTB4 [peroxisome] + H+ [peroxisome] + NADPH [peroxisome]
   Genes: Cyp2b9

1567. (reversible) (No8)
   2.1701e-06 prot_Q64458 [cytosol] + pmet_MA-R01156_REV [peroxisome] -> 6,7-dihydro-5-oxo-LTB4 [peroxisome] + H+ [peroxisome] + NADPH [peroxisome]
   Genes: Cyp2c29

1568. (reversible) (No9)
   2.1701e-06 prot_P56655 [cytosol] + pmet_MA-R01156_REV [peroxisome] -> 6,7-dihydro-5-oxo-LTB4 [peroxisome] + H+ [peroxisome] + NADPH [peroxisome]
   Genes: Cyp2c38

1569. (reversible) (No10)
   2.1701e-06 prot_P56656 [cytosol] + pmet_MA-R01156_REV [peroxisome] -> 6,7-dihydro-5-oxo-LTB4 [peroxisome] + H+ [peroxisome] + NADPH [peroxisome]
   Genes: Cyp2c39

1570. (reversible) (No11)
   2.1701e-06 prot_Q9D816 [cytosol] + pmet_MA-R01156_REV [peroxisome] -> 6,7-dihydro-5-oxo-LTB4 [peroxisome] + H+ [peroxisome] + NADPH [peroxisome]
   Genes: Cyp2c55

1571. (reversible) (No12)
   2.9394e-05 prot_Q05421 [cytosol] + pmet_MA-R01156_REV [peroxisome] -> 6,7-dihydro-5-oxo-LTB4 [peroxisome] + H+ [peroxisome] + NADPH [peroxisome]

1572. (reversible) (No13)
   2.1701e-06 prot_P33267 [cytosol] + pmet_MA-R01156_REV [peroxisome] -> 6,7-dihydro-5-oxo-LTB4 [peroxisome] + H+ [peroxisome] + NADPH [peroxisome]

1573. (reversible) (No14)
   2.1701e-06 prot_O54750 [cytosol] + pmet_MA-R01156_REV [peroxisome] -> 6,7-dihydro-5-oxo-LTB4 [peroxisome] + H+ [peroxisome] + NADPH [peroxisome]

1574. (reversible) (No15)
   2.1701e-06 prot_Q9DBX6 [cytosol] + pmet_MA-R01156_REV [peroxisome] -> 6,7-dihydro-5-oxo-LTB4 [peroxisome] + H+ [peroxisome] + NADPH [peroxisome]
   Genes: Cyp2e1

1575. (reversible) (No16)
   2.1701e-06 prot_Q9CX98 [cytosol] + pmet_MA-R01156_REV [peroxisome] -> 6,7-dihydro-5-oxo-LTB4 [peroxisome] + H+ [peroxisome] + NADPH [peroxisome]
   Genes: Cyp2f2

1576. (reversible) (No17)
   2.1701e-06 prot_Q64464 [cytosol] + pmet_MA-R01156_REV [peroxisome] -> 6,7-dihydro-5-oxo-LTB4 [peroxisome] + H+ [peroxisome] + NADPH [peroxisome]
   Genes: Cyp2j6

1577. (reversible) (No18)
   2.1701e-06 prot_O09158 [cytosol] + pmet_MA-R01156_REV [peroxisome] -> 6,7-dihydro-5-oxo-LTB4 [peroxisome] + H+ [peroxisome] + NADPH [peroxisome]

1578. (reversible) (No19)
   2.1701e-06 prot_Q64462 [cytosol] + pmet_MA-R01156_REV [peroxisome] -> 6,7-dihydro-5-oxo-LTB4 [peroxisome] + H+ [peroxisome] + NADPH [peroxisome]
   Genes: Cyp2s1

1579. (reversible) (No20)
   2.1701e-06 prot_Q9EP75 [cytosol] + pmet_MA-R01156_REV [peroxisome] -> 6,7-dihydro-5-oxo-LTB4 [peroxisome] + H+ [peroxisome] + NADPH [peroxisome]
   Genes: Cyp2u1

1580. (reversible) (No21)
   2.1701e-06 prot_Q6A152 [cytosol] + pmet_MA-R01156_REV [peroxisome] -> 6,7-dihydro-5-oxo-LTB4 [peroxisome] + H+ [peroxisome] + NADPH [peroxisome]
   Genes: Cyp3a13

1581. (No2)
   0.00010808 prot_P00184 [cytosol] + pmet_MA-R01156 [peroxisome] -> 6,7-dihydro-LTB4 [peroxisome] + NADP+ [peroxisome]
   Genes: Cyp1a1

1582. (No3)
   0.00010808 prot_P00186 [cytosol] + pmet_MA-R01156 [peroxisome] -> 6,7-dihydro-LTB4 [peroxisome] + NADP+ [peroxisome]
   Genes: Cyp1a2

1583. (No4)
   0.00010808 prot_Q64429 [cytosol] + pmet_MA-R01156 [peroxisome] -> 6,7-dihydro-LTB4 [peroxisome] + NADP+ [peroxisome]
   Genes: Cyp1b1

1584. (No5)
   0.00010808 prot_P15392 [cytosol] + pmet_MA-R01156 [peroxisome] -> 6,7-dihydro-LTB4 [peroxisome] + NADP+ [peroxisome]
   Genes: Cyp2a4

1585. (No6)
   0.00010808 prot_O55071 [cytosol] + pmet_MA-R01156 [peroxisome] -> 6,7-dihydro-LTB4 [peroxisome] + NADP+ [peroxisome]
   Genes: Cyp2b19

1586. (No7)
   0.00010808 prot_P12790 [cytosol] + pmet_MA-R01156 [peroxisome] -> 6,7-dihydro-LTB4 [peroxisome] + NADP+ [peroxisome]
   Genes: Cyp2b9

1587. (No8)
   0.00010808 prot_Q64458 [cytosol] + pmet_MA-R01156 [peroxisome] -> 6,7-dihydro-LTB4 [peroxisome] + NADP+ [peroxisome]
   Genes: Cyp2c29

1588. (No9)
   0.00010808 prot_P56655 [cytosol] + pmet_MA-R01156 [peroxisome] -> 6,7-dihydro-LTB4 [peroxisome] + NADP+ [peroxisome]
   Genes: Cyp2c38

1589. (No10)
   0.00010808 prot_P56656 [cytosol] + pmet_MA-R01156 [peroxisome] -> 6,7-dihydro-LTB4 [peroxisome] + NADP+ [peroxisome]
   Genes: Cyp2c39

1590. (No11)
   0.00010808 prot_Q9D816 [cytosol] + pmet_MA-R01156 [peroxisome] -> 6,7-dihydro-LTB4 [peroxisome] + NADP+ [peroxisome]
   Genes: Cyp2c55

1591. (No12)
   1.177e-05 prot_Q05421 [cytosol] + pmet_MA-R01156 [peroxisome] -> 6,7-dihydro-LTB4 [peroxisome] + NADP+ [peroxisome]

1592. (No13)
   0.00010808 prot_P33267 [cytosol] + pmet_MA-R01156 [peroxisome] -> 6,7-dihydro-LTB4 [peroxisome] + NADP+ [peroxisome]

1593. (No14)
   0.00010808 prot_O54750 [cytosol] + pmet_MA-R01156 [peroxisome] -> 6,7-dihydro-LTB4 [peroxisome] + NADP+ [peroxisome]

1594. (No15)
   4.6764e-06 prot_Q9DBX6 [cytosol] + pmet_MA-R01156 [peroxisome] -> 6,7-dihydro-LTB4 [peroxisome] + NADP+ [peroxisome]
   Genes: Cyp2e1

1595. (No16)
   0.00010808 prot_Q9CX98 [cytosol] + pmet_MA-R01156 [peroxisome] -> 6,7-dihydro-LTB4 [peroxisome] + NADP+ [peroxisome]
   Genes: Cyp2f2

1596. (No17)
   0.00010808 prot_Q64464 [cytosol] + pmet_MA-R01156 [peroxisome] -> 6,7-dihydro-LTB4 [peroxisome] + NADP+ [peroxisome]
   Genes: Cyp2j6

1597. (No18)
   0.00010808 prot_O09158 [cytosol] + pmet_MA-R01156 [peroxisome] -> 6,7-dihydro-LTB4 [peroxisome] + NADP+ [peroxisome]

1598. (No19)
   0.00010808 prot_Q64462 [cytosol] + pmet_MA-R01156 [peroxisome] -> 6,7-dihydro-LTB4 [peroxisome] + NADP+ [peroxisome]
   Genes: Cyp2s1

1599. (No20)
   0.00010808 prot_Q9EP75 [cytosol] + pmet_MA-R01156 [peroxisome] -> 6,7-dihydro-LTB4 [peroxisome] + NADP+ [peroxisome]
   Genes: Cyp2u1

1600. (No21)
   0.00010808 prot_Q6A152 [cytosol] + pmet_MA-R01156 [peroxisome] -> 6,7-dihydro-LTB4 [peroxisome] + NADP+ [peroxisome]
   Genes: Cyp3a13

1601. (No2)
   0.00010808 prot_P00184 [cytosol] + pmet_MA-R01152 [peroxisome] -> 6,7-dihydro-5-oxo-LTB4 [peroxisome] + NADP+ [peroxisome]
   Genes: Cyp1a1

1602. (No3)
   0.00010808 prot_P00186 [cytosol] + pmet_MA-R01152 [peroxisome] -> 6,7-dihydro-5-oxo-LTB4 [peroxisome] + NADP+ [peroxisome]
   Genes: Cyp1a2

1603. (No4)
   0.00010808 prot_Q64429 [cytosol] + pmet_MA-R01152 [peroxisome] -> 6,7-dihydro-5-oxo-LTB4 [peroxisome] + NADP+ [peroxisome]
   Genes: Cyp1b1

1604. (No5)
   0.00010808 prot_P15392 [cytosol] + pmet_MA-R01152 [peroxisome] -> 6,7-dihydro-5-oxo-LTB4 [peroxisome] + NADP+ [peroxisome]
   Genes: Cyp2a4

1605. (No6)
   0.00010808 prot_O55071 [cytosol] + pmet_MA-R01152 [peroxisome] -> 6,7-dihydro-5-oxo-LTB4 [peroxisome] + NADP+ [peroxisome]
   Genes: Cyp2b19

1606. (No7)
   0.00010808 prot_P12790 [cytosol] + pmet_MA-R01152 [peroxisome] -> 6,7-dihydro-5-oxo-LTB4 [peroxisome] + NADP+ [peroxisome]
   Genes: Cyp2b9

1607. (No8)
   0.00010808 prot_Q64458 [cytosol] + pmet_MA-R01152 [peroxisome] -> 6,7-dihydro-5-oxo-LTB4 [peroxisome] + NADP+ [peroxisome]
   Genes: Cyp2c29

1608. (No9)
   0.00010808 prot_P56655 [cytosol] + pmet_MA-R01152 [peroxisome] -> 6,7-dihydro-5-oxo-LTB4 [peroxisome] + NADP+ [peroxisome]
   Genes: Cyp2c38

1609. (No10)
   0.00010808 prot_P56656 [cytosol] + pmet_MA-R01152 [peroxisome] -> 6,7-dihydro-5-oxo-LTB4 [peroxisome] + NADP+ [peroxisome]
   Genes: Cyp2c39

1610. (No11)
   0.00010808 prot_Q9D816 [cytosol] + pmet_MA-R01152 [peroxisome] -> 6,7-dihydro-5-oxo-LTB4 [peroxisome] + NADP+ [peroxisome]
   Genes: Cyp2c55

1611. (No12)
   1.177e-05 prot_Q05421 [cytosol] + pmet_MA-R01152 [peroxisome] -> 6,7-dihydro-5-oxo-LTB4 [peroxisome] + NADP+ [peroxisome]

1612. (No13)
   0.00010808 prot_P33267 [cytosol] + pmet_MA-R01152 [peroxisome] -> 6,7-dihydro-5-oxo-LTB4 [peroxisome] + NADP+ [peroxisome]

1613. (No14)
   0.00010808 prot_O54750 [cytosol] + pmet_MA-R01152 [peroxisome] -> 6,7-dihydro-5-oxo-LTB4 [peroxisome] + NADP+ [peroxisome]
   Genes: Cyp2e1

1614. (No15)
   4.6764e-06 prot_Q9DBX6 [cytosol] + pmet_MA-R01152 [peroxisome] -> 6,7-dihydro-5-oxo-LTB4 [peroxisome] + NADP+ [peroxisome]
   Genes: Cyp2f2

1615. (No16)
   0.00010808 prot_Q9CX98 [cytosol] + pmet_MA-R01152 [peroxisome] -> 6,7-dihydro-5-oxo-LTB4 [peroxisome] + NADP+ [peroxisome]
   Genes: Cyp2j6

1616. (No17)
   0.00010808 prot_Q64464 [cytosol] + pmet_MA-R01152 [peroxisome] -> 6,7-dihydro-5-oxo-LTB4 [peroxisome] + NADP+ [peroxisome]

1617. (No18)
   0.00010808 prot_O09158 [cytosol] + pmet_MA-R01152 [peroxisome] -> 6,7-dihydro-5-oxo-LTB4 [peroxisome] + NADP+ [peroxisome]
   Genes: Cyp2s1

1618. (No19)
   0.00010808 prot_Q64462 [cytosol] + pmet_MA-R01152 [peroxisome] -> 6,7-dihydro-5-oxo-LTB4 [peroxisome] + NADP+ [peroxisome]
   Genes: Cyp2u1

1619. (No20)
   0.00010808 prot_Q9EP75 [cytosol] + pmet_MA-R01152 [peroxisome] -> 6,7-dihydro-5-oxo-LTB4 [peroxisome] + NADP+ [peroxisome]
   Genes: Cyp3a13

1620. (No21)
   0.00010808 prot_Q6A152 [cytosol] + pmet_MA-R01152 [peroxisome] -> 6,7-dihydro-5-oxo-LTB4 [peroxisome] + NADP+ [peroxisome]
   Genes: Cyp3a25

1621. (reversible) (No2)
   1.1292e-06 prot_Q8K354 [cytosol] + pmet_MA-R01148_REV [peroxisome] -> 5-oxo-6-trans-LTB4 [peroxisome] + H+ [peroxisome] + NADPH [peroxisome]
   Genes: Cbr3

1622. (reversible) (No3)
   1.1292e-06 prot_Q99LB2 [cytosol] + pmet_MA-R01148_REV [peroxisome] -> 5-oxo-6-trans-LTB4 [peroxisome] + H+ [peroxisome] + NADPH [peroxisome]
   Genes: Dhrs4

1623. (No2)
   1.5518e-06 prot_Q8K354 [cytosol] + pmet_MA-R01148 [peroxisome] -> 6-trans-LTB4 [peroxisome] + NADP+ [peroxisome]
   Genes: Cbr3

1624. (No3)
   1.5518e-06 prot_Q99LB2 [cytosol] + pmet_MA-R01148 [peroxisome] -> 6-trans-LTB4 [peroxisome] + NADP+ [peroxisome]
   Genes: Dhrs4

1625. (arm)
   5-oxo-6-trans-LTB4 + H+ + NADPH -> pmet_MA-R01151  (endoplasmic reticulum)
   Genes: Cyp19a1 or Cyp1a1 or Cyp1a2 or Cyp1b1 or Cyp2a4 or Cyp2b13 or Cyp2b19 or Cyp2b9 or Cyp2c29 or Cyp2c38 or Cyp2c39 or Cyp2c55 or Cyp2c65 or Cyp2d22 or Cyp2e1 or Cyp2f2 or Cyp2j6 or Cyp2j9 or Cyp2s1 or Cyp2u1 or Cyp3a13 or Cyp3a25 or Cyp3a57 or Cyp3a59 or Cyp4b1 or Cyp4f14 or Cyp4x1

1626. (No1)
   0.00010808 prot_P28649 [cytosol] + pmet_MA-R01151 [endoplasmic reticulum] -> 6,7-dihydro-5-oxo-LTB4 [endoplasmic reticulum] + NADP+ [endoplasmic reticulum]
   Genes: Cyp19a1

1627. (arm)
   6,7-dihydro-5-oxo-LTB4 + H+ + NADPH -> pmet_MA-R01155  (endoplasmic reticulum)
   Genes: Cyp19a1 or Cyp1a1 or Cyp1a2 or Cyp1b1 or Cyp2a4 or Cyp2b13 or Cyp2b19 or Cyp2b9 or Cyp2c29 or Cyp2c38 or Cyp2c39 or Cyp2c55 or Cyp2c65 or Cyp2c66 or Cyp2d22 or Cyp2e1 or Cyp2f2 or Cyp2j6 or Cyp2j9 or Cyp2s1 or Cyp2u1 or Cyp3a13 or Cyp3a25 or Cyp3a57 or Cyp3a59 or Cyp4b1 or Cyp4f14 or Cyp4x1

1628. (No1)
   0.00010808 prot_P28649 [cytosol] + pmet_MA-R01155 [endoplasmic reticulum] -> 6,7-dihydro-LTB4 [endoplasmic reticulum] + NADP+ [endoplasmic reticulum]
   Genes: Cyp19a1

1629. (reversible) (arm)
   6,7-dihydro-LTB4 + NADP+ -> pmet_MA-R01155_REV  (endoplasmic reticulum)
   Genes: Cyp19a1 or Cyp1a1 or Cyp1a2 or Cyp1b1 or Cyp2a4 or Cyp2b13 or Cyp2b19 or Cyp2b9 or Cyp2c29 or Cyp2c38 or Cyp2c39 or Cyp2c55 or Cyp2c65 or Cyp2c66 or Cyp2d22 or Cyp2e1 or Cyp2f2 or Cyp2j6 or Cyp2j9 or Cyp2s1 or Cyp2u1 or Cyp3a13 or Cyp3a25 or Cyp3a57 or Cyp3a59 or Cyp4b1 or Cyp4f14 or Cyp4x1

1630. (reversible) (No1)
   2.1701e-06 prot_P28649 [cytosol] + pmet_MA-R01155_REV [endoplasmic reticulum] -> 6,7-dihydro-5-oxo-LTB4 [endoplasmic reticulum] + H+ [endoplasmic reticulum] + NADPH [endoplasmic reticulum]
   Genes: Cyp19a1

1631. (reversible) (arm)
   6,7-dihydro-5-oxo-LTB4 + NADP+ -> pmet_MA-R01151_REV  (endoplasmic reticulum)
   Genes: Cyp19a1 or Cyp1a1 or Cyp1a2 or Cyp1b1 or Cyp2a4 or Cyp2b13 or Cyp2b19 or Cyp2b9 or Cyp2c29 or Cyp2c38 or Cyp2c39 or Cyp2c55 or Cyp2c65 or Cyp2d22 or Cyp2e1 or Cyp2f2 or Cyp2j6 or Cyp2j9 or Cyp2s1 or Cyp2u1 or Cyp3a13 or Cyp3a25 or Cyp3a57 or Cyp3a59 or Cyp4b1 or Cyp4f14 or Cyp4x1

1632. (reversible) (No1)
   2.1701e-06 prot_P28649 [cytosol] + pmet_MA-R01151_REV [endoplasmic reticulum] -> 5-oxo-6-trans-LTB4 [endoplasmic reticulum] + H+ [endoplasmic reticulum] + NADPH [endoplasmic reticulum]
   Genes: Cyp19a1

1633. (reversible) (No2)
   2.9551e-10 prot_P00184 [cytosol] + pmet_MA-R01151_REV [endoplasmic reticulum] -> 5-oxo-6-trans-LTB4 [endoplasmic reticulum] + H+ [endoplasmic reticulum] + NADPH [endoplasmic reticulum]
   Genes: Cyp1a1

1634. (reversible) (No3)
   2.9551e-10 prot_P00186 [cytosol] + pmet_MA-R01151_REV [endoplasmic reticulum] -> 5-oxo-6-trans-LTB4 [endoplasmic reticulum] + H+ [endoplasmic reticulum] + NADPH [endoplasmic reticulum]
   Genes: Cyp1a2

1635. (reversible) (No4)
   2.9551e-10 prot_Q64429 [cytosol] + pmet_MA-R01151_REV [endoplasmic reticulum] -> 5-oxo-6-trans-LTB4 [endoplasmic reticulum] + H+ [endoplasmic reticulum] + NADPH [endoplasmic reticulum]
   Genes: Cyp1b1

1636. (reversible) (No5)
   2.1701e-06 prot_P15392 [cytosol] + pmet_MA-R01151_REV [endoplasmic reticulum] -> 5-oxo-6-trans-LTB4 [endoplasmic reticulum] + H+ [endoplasmic reticulum] + NADPH [endoplasmic reticulum]
   Genes: Cyp2a4

1637. (reversible) (No6)
   2.1701e-06 prot_O55071 [cytosol] + pmet_MA-R01151_REV [endoplasmic reticulum] -> 5-oxo-6-trans-LTB4 [endoplasmic reticulum] + H+ [endoplasmic reticulum] + NADPH [endoplasmic reticulum]
   Genes: Cyp2b19

1638. (reversible) (No7)
   2.1701e-06 prot_P12790 [cytosol] + pmet_MA-R01151_REV [endoplasmic reticulum] -> 5-oxo-6-trans-LTB4 [endoplasmic reticulum] + H+ [endoplasmic reticulum] + NADPH [endoplasmic reticulum]
   Genes: Cyp2b9

1639. (reversible) (No8)
   2.1701e-06 prot_Q64458 [cytosol] + pmet_MA-R01151_REV [endoplasmic reticulum] -> 5-oxo-6-trans-LTB4 [endoplasmic reticulum] + H+ [endoplasmic reticulum] + NADPH [endoplasmic reticulum]
   Genes: Cyp2c29

1640. (reversible) (No9)
   2.1701e-06 prot_P56655 [cytosol] + pmet_MA-R01151_REV [endoplasmic reticulum] -> 5-oxo-6-trans-LTB4 [endoplasmic reticulum] + H+ [endoplasmic reticulum] + NADPH [endoplasmic reticulum]
   Genes: Cyp2c38

1641. (reversible) (No10)
   2.1701e-06 prot_P56656 [cytosol] + pmet_MA-R01151_REV [endoplasmic reticulum] -> 5-oxo-6-trans-LTB4 [endoplasmic reticulum] + H+ [endoplasmic reticulum] + NADPH [endoplasmic reticulum]
   Genes: Cyp2c39

1642. (reversible) (No11)
   2.1701e-06 prot_Q9D816 [cytosol] + pmet_MA-R01151_REV [endoplasmic reticulum] -> 5-oxo-6-trans-LTB4 [endoplasmic reticulum] + H+ [endoplasmic reticulum] + NADPH [endoplasmic reticulum]
   Genes: Cyp2c55

1643. (reversible) (No12)
   2.9394e-05 prot_Q05421 [cytosol] + pmet_MA-R01151_REV [endoplasmic reticulum] -> 5-oxo-6-trans-LTB4 [endoplasmic reticulum] + H+ [endoplasmic reticulum] + NADPH [endoplasmic reticulum]

1644. (reversible) (No13)
   2.1701e-06 prot_P33267 [cytosol] + pmet_MA-R01151_REV [endoplasmic reticulum] -> 5-oxo-6-trans-LTB4 [endoplasmic reticulum] + H+ [endoplasmic reticulum] + NADPH [endoplasmic reticulum]

1645. (reversible) (No14)
   2.1701e-06 prot_O54750 [cytosol] + pmet_MA-R01151_REV [endoplasmic reticulum] -> 5-oxo-6-trans-LTB4 [endoplasmic reticulum] + H+ [endoplasmic reticulum] + NADPH [endoplasmic reticulum]
   Genes: Cyp2e1

1646. (reversible) (No15)
   2.1701e-06 prot_Q9DBX6 [cytosol] + pmet_MA-R01151_REV [endoplasmic reticulum] -> 5-oxo-6-trans-LTB4 [endoplasmic reticulum] + H+ [endoplasmic reticulum] + NADPH [endoplasmic reticulum]
   Genes: Cyp2f2

1647. (reversible) (No16)
   2.1701e-06 prot_Q9CX98 [cytosol] + pmet_MA-R01151_REV [endoplasmic reticulum] -> 5-oxo-6-trans-LTB4 [endoplasmic reticulum] + H+ [endoplasmic reticulum] + NADPH [endoplasmic reticulum]
   Genes: Cyp2j6

1648. (reversible) (No17)
   2.1701e-06 prot_Q64464 [cytosol] + pmet_MA-R01151_REV [endoplasmic reticulum] -> 5-oxo-6-trans-LTB4 [endoplasmic reticulum] + H+ [endoplasmic reticulum] + NADPH [endoplasmic reticulum]

1649. (reversible) (No18)
   2.1701e-06 prot_O09158 [cytosol] + pmet_MA-R01151_REV [endoplasmic reticulum] -> 5-oxo-6-trans-LTB4 [endoplasmic reticulum] + H+ [endoplasmic reticulum] + NADPH [endoplasmic reticulum]
   Genes: Cyp2s1

1650. (reversible) (No19)
   2.1701e-06 prot_Q64462 [cytosol] + pmet_MA-R01151_REV [endoplasmic reticulum] -> 5-oxo-6-trans-LTB4 [endoplasmic reticulum] + H+ [endoplasmic reticulum] + NADPH [endoplasmic reticulum]
   Genes: Cyp2u1

1651. (reversible) (No20)
   2.1701e-06 prot_Q9EP75 [cytosol] + pmet_MA-R01151_REV [endoplasmic reticulum] -> 5-oxo-6-trans-LTB4 [endoplasmic reticulum] + H+ [endoplasmic reticulum] + NADPH [endoplasmic reticulum]
   Genes: Cyp3a13

1652. (reversible) (No21)
   2.1701e-06 prot_Q6A152 [cytosol] + pmet_MA-R01151_REV [endoplasmic reticulum] -> 5-oxo-6-trans-LTB4 [endoplasmic reticulum] + H+ [endoplasmic reticulum] + NADPH [endoplasmic reticulum]
   Genes: Cyp3a25

1653. (reversible) (arm)
   6,7-dihydro-5-oxo-LTB4 + ATP + CoA -> pmet_MA-R01159_REV  (endoplasmic reticulum)
   Genes: Acsbg1 or Acsbg2 or Acsl1 or Acsl3 or Acsl4 or Acsl5 or Acsl6 or Meikin or Slc27a2

1654. (reversible) (No1)
   4.6296e-05 prot_Q99PU5 [cytosol] + pmet_MA-R01159_REV [endoplasmic reticulum] -> 5-oxo-12(R)-hydroxy-eicosa-(8E,10E,14Z)-trienoyl-CoA [endoplasmic reticulum] + AMP [endoplasmic reticulum] + PPi [endoplasmic reticulum]
   Genes: Acsbg1

1655. (arm)
   5-oxo-12(R)-hydroxy-eicosa-(8E,10E,14Z)-trienoyl-CoA + AMP + PPi -> pmet_MA-R01159  (endoplasmic reticulum)
   Genes: Acsbg1 or Acsbg2 or Acsl1 or Acsl3 or Acsl4 or Acsl5 or Acsl6 or Meikin or Slc27a2

1656. (No1)
   4.6296e-05 prot_Q99PU5 [cytosol] + pmet_MA-R01159 [endoplasmic reticulum] -> 6,7-dihydro-5-oxo-LTB4 [endoplasmic reticulum] + ATP [endoplasmic reticulum] + CoA [endoplasmic reticulum]
   Genes: Acsbg1

1657. (No2)
   4.6296e-05 prot_Q2XU92 [cytosol] + pmet_MA-R01159 [endoplasmic reticulum] -> 6,7-dihydro-5-oxo-LTB4 [endoplasmic reticulum] + ATP [endoplasmic reticulum] + CoA [endoplasmic reticulum]
   Genes: Acsbg2

1658. (No3)
   4.6296e-05 prot_P41216 [cytosol] + pmet_MA-R01159 [endoplasmic reticulum] -> 6,7-dihydro-5-oxo-LTB4 [endoplasmic reticulum] + ATP [endoplasmic reticulum] + CoA [endoplasmic reticulum]
   Genes: Acsl1

1659. (No4)
   4.6296e-05 prot_Q9CZW4 [cytosol] + pmet_MA-R01159 [endoplasmic reticulum] -> 6,7-dihydro-5-oxo-LTB4 [endoplasmic reticulum] + ATP [endoplasmic reticulum] + CoA [endoplasmic reticulum]
   Genes: Acsl3

1660. (No5)
   4.6296e-05 prot_Q9QUJ7 [cytosol] + pmet_MA-R01159 [endoplasmic reticulum] -> 6,7-dihydro-5-oxo-LTB4 [endoplasmic reticulum] + ATP [endoplasmic reticulum] + CoA [endoplasmic reticulum]
   Genes: Acsl4

1661. (No6)
   4.6296e-05 prot_Q8JZR0 [cytosol] + pmet_MA-R01159 [endoplasmic reticulum] -> 6,7-dihydro-5-oxo-LTB4 [endoplasmic reticulum] + ATP [endoplasmic reticulum] + CoA [endoplasmic reticulum]
   Genes: Acsl5

1662. (No7)
   4.6296e-05 prot_Q91WC3 [cytosol] + pmet_MA-R01159 [endoplasmic reticulum] -> 6,7-dihydro-5-oxo-LTB4 [endoplasmic reticulum] + ATP [endoplasmic reticulum] + CoA [endoplasmic reticulum]
   Genes: Acsl6

1663. (No8)
   4.6296e-05 prot_Q5F2C3 [cytosol] + pmet_MA-R01159 [endoplasmic reticulum] -> 6,7-dihydro-5-oxo-LTB4 [endoplasmic reticulum] + ATP [endoplasmic reticulum] + CoA [endoplasmic reticulum]
   Genes: Meikin

1664. (No9)
   4.6296e-05 prot_O35488 [cytosol] + pmet_MA-R01159 [endoplasmic reticulum] -> 6,7-dihydro-5-oxo-LTB4 [endoplasmic reticulum] + ATP [endoplasmic reticulum] + CoA [endoplasmic reticulum]
   Genes: Slc27a2

1665. (reversible) (No2)
   4.6296e-05 prot_Q2XU92 [cytosol] + pmet_MA-R01159_REV [endoplasmic reticulum] -> 5-oxo-12(R)-hydroxy-eicosa-(8E,10E,14Z)-trienoyl-CoA [endoplasmic reticulum] + AMP [endoplasmic reticulum] + PPi [endoplasmic reticulum]
   Genes: Acsbg2

1666. (reversible) (No3)
   4.6296e-05 prot_P41216 [cytosol] + pmet_MA-R01159_REV [endoplasmic reticulum] -> 5-oxo-12(R)-hydroxy-eicosa-(8E,10E,14Z)-trienoyl-CoA [endoplasmic reticulum] + AMP [endoplasmic reticulum] + PPi [endoplasmic reticulum]
   Genes: Acsl1

1667. (reversible) (No4)
   4.6296e-05 prot_Q9CZW4 [cytosol] + pmet_MA-R01159_REV [endoplasmic reticulum] -> 5-oxo-12(R)-hydroxy-eicosa-(8E,10E,14Z)-trienoyl-CoA [endoplasmic reticulum] + AMP [endoplasmic reticulum] + PPi [endoplasmic reticulum]
   Genes: Acsl3

1668. (reversible) (No5)
   4.6296e-05 prot_Q9QUJ7 [cytosol] + pmet_MA-R01159_REV [endoplasmic reticulum] -> 5-oxo-12(R)-hydroxy-eicosa-(8E,10E,14Z)-trienoyl-CoA [endoplasmic reticulum] + AMP [endoplasmic reticulum] + PPi [endoplasmic reticulum]
   Genes: Acsl4

1669. (reversible) (No6)
   4.6296e-05 prot_Q8JZR0 [cytosol] + pmet_MA-R01159_REV [endoplasmic reticulum] -> 5-oxo-12(R)-hydroxy-eicosa-(8E,10E,14Z)-trienoyl-CoA [endoplasmic reticulum] + AMP [endoplasmic reticulum] + PPi [endoplasmic reticulum]
   Genes: Acsl5

1670. (reversible) (No7)
   4.6296e-05 prot_Q91WC3 [cytosol] + pmet_MA-R01159_REV [endoplasmic reticulum] -> 5-oxo-12(R)-hydroxy-eicosa-(8E,10E,14Z)-trienoyl-CoA [endoplasmic reticulum] + AMP [endoplasmic reticulum] + PPi [endoplasmic reticulum]
   Genes: Acsl6

1671. (reversible) (No8)
   4.6296e-05 prot_Q5F2C3 [cytosol] + pmet_MA-R01159_REV [endoplasmic reticulum] -> 5-oxo-12(R)-hydroxy-eicosa-(8E,10E,14Z)-trienoyl-CoA [endoplasmic reticulum] + AMP [endoplasmic reticulum] + PPi [endoplasmic reticulum]
   Genes: Meikin

1672. (reversible) (No9)
   4.6296e-05 prot_O35488 [cytosol] + pmet_MA-R01159_REV [endoplasmic reticulum] -> 5-oxo-12(R)-hydroxy-eicosa-(8E,10E,14Z)-trienoyl-CoA [endoplasmic reticulum] + AMP [endoplasmic reticulum] + PPi [endoplasmic reticulum]
   Genes: Slc27a2

1673. (reversible) (No2)
   2.9551e-10 prot_P00184 [cytosol] + pmet_MA-R01155_REV [endoplasmic reticulum] -> 6,7-dihydro-5-oxo-LTB4 [endoplasmic reticulum] + H+ [endoplasmic reticulum] + NADPH [endoplasmic reticulum]
   Genes: Cyp1a1

Subsystem: Leukotriene metabolism